One subsystem of B_producta (DriesClose/Validation-PaRMMoSaHN), a genome-scale metabolic model of an organism or community that the file does not name: 5 reactions and 4 genes.

reaction | equation | compartment | EC | gene rule | PMID
dTTP:alpha-D-glucose-1-phosphate thymidylyltransferase | Glucose-1-phosphate + TTP ⇌ PPi + dTDPglucose | cytosol | 2.7.7.24 | OCPOBL_05420 | -
dTDPglucose 4,6-hydro-lyase | dTDPglucose → H2O + dTDP-4-oxo-6-deoxy-D-glucose | cytosol | 4.2.1.46 | OCPOBL_05405 | -
dTDP-4-acetamido-4,6-dideoxy-D-glucose:2-oxoglutarate aminotransferase | H+ + 2-Oxoglutarate + CoA + dTDP-4-acetamido-4,6-dideoxy-D-glucose ⇌ L-Glutamate + Acetyl-CoA + dTDP-4-oxo-6-deoxy-D-glucose | cytosol | 2.6.1.33 | OCPOBL_00940 | -
dTDP-4-amino-4,6-dideoxy-D-glucose:2-oxoglutarate aminotransferase | 2-Oxoglutarate + dTDP-4-amino-4,6-dideoxy-D-glucose ⇌ L-Glutamate + dTDP-4-oxo-6-deoxy-D-glucose | cytosol | 2.6.1.33 | OCPOBL_00940 | -
dTDP-4-amino-4,6-dideoxy-D-galactose:2-oxoglutarate aminotransferase | 2-Oxoglutarate + dTDP-4-amino-4,6-dideoxy-D-galactose ⇌ L-Glutamate + dTDP-4-oxo-6-deoxy-D-glucose | cytosol | 2.6.1.59 | OCPOBL_00940 or OCPOBL_01780 | -

Genes: OCPOBL_05420, OCPOBL_05405, OCPOBL_00940, OCPOBL_01780

Subsystem: dTDP-N-acetylviosamine biosynthesis